BiGGr 562_48216: Glycolysis / Gluconeogenesis
Organism: Escherichia coli (genome 562.48216)
18 reactions and 32 genes.
The model file names no subsystems; reactions are grouped by the subsystem or pathway that their identifiers have in BiGG, VMH, KEGG or MetaCyc, so a group may be only a fragment of its pathway.

1. Glucose-1-phosphatase, EC 3.1.3.10
   D-glucopyranose 1-phosphate(2-) + H2O -> D-glucopyranose + phosphate  (cytosol)
   Genes: DMHIMHME_01481 or DMHIMHME_04604 or DMHIMHME_00006

2. hexokinase (D-glucose:ATP), EC 2.7.1.1, 2.7.1.2
   ATP(4-) + D-glucopyranose -> ADP(3-) + D-glucopyranose 6-phosphate(2-) + hydron  (cytosol)
   Genes: DMHIMHME_01393

3. pyruvate kinase, EC 2.7.1.40
   ADP(3-) + hydron + phosphonatoenolpyruvate -> ATP(4-) + pyruvate  (cytosol)
   Genes: DMHIMHME_02012 or DMHIMHME_02182

4. glucose-1-phosphate adenylyltransferase, EC 2.7.7.27
   ATP(4-) + D-glucopyranose 1-phosphate(2-) + hydron -> ADP alpha-D-glucoside(2-) + diphosphate(3-)  (cytosol)
   Genes: DMHIMHME_00290

5. phosphoenolpyruvate synthase, EC 2.7.9.2
   ATP(4-) + H2O + pyruvate -> adenosine 5'-monophosphate(2-) + 2 hydron + phosphonatoenolpyruvate + phosphate  (cytosol)
   Genes: DMHIMHME_02156

6. glyceraldehyde-3-phosphate dehydrogenase, EC 1.2.1.12, 1.2.1.59
   glyceraldehyde 3-phosphate(2-) + NAD(1-) + phosphate <-> 3-phosphonato-D-glyceroyl phosphate(4-) + hydron + NADH(2-)  (cytosol)
   Genes: DMHIMHME_02081 or DMHIMHME_02376

7. phosphoglycerate kinase, EC 2.7.2.3
   3-phosphonato-D-glycerate(3-) + ATP(4-) <-> 3-phosphonato-D-glyceroyl phosphate(4-) + ADP(3-)  (cytosol)
   Genes: DMHIMHME_00905

8. enolase, EC 4.2.1.11
   2-phosphonato-D-glycerate(3-) <-> H2O + phosphonatoenolpyruvate  (cytosol)
   Genes: DMHIMHME_01064

9. phosphofructokinase, EC 2.7.1.11
   ATP(4-) + beta-D-fructofuranose 6-phosphate(2-) -> ADP(3-) + beta-D-fructofuranose 1,6-bisphosphate(4-) + hydron  (cytosol)
   Genes: DMHIMHME_04569 or DMHIMHME_02136

10. fructose-bisphosphatase, EC 3.1.3.11
   beta-D-fructofuranose 1,6-bisphosphate(4-) + H2O -> beta-D-fructofuranose 6-phosphate(2-) + phosphate  (cytosol)
   Genes: DMHIMHME_04205 or DMHIMHME_04560 or DMHIMHME_00896 or DMHIMHME_00006

11. glucose-6-phosphate isomerase, EC 5.3.1.9
   D-glucopyranose 6-phosphate(2-) <-> beta-D-fructofuranose 6-phosphate(2-)  (cytosol)
   Genes: DMHIMHME_04449

12. fructose 6-phosphate aldolase, EC 4.1.2
   beta-D-fructofuranose 6-phosphate(2-) <-> dihydroxyacetone + glyceraldehyde 3-phosphate(2-)  (cytosol)
   Genes: DMHIMHME_03172 or DMHIMHME_04537

13. fructose-bisphosphate aldolase, EC 4.1.2.13
   beta-D-fructofuranose 1,6-bisphosphate(4-) <-> glycerone phosphate(2-) + glyceraldehyde 3-phosphate(2-)  (cytosol)
   Genes: DMHIMHME_00906 or DMHIMHME_01675

14. triose-phosphate isomerase, EC 5.3.1.1
   glycerone phosphate(2-) <-> glyceraldehyde 3-phosphate(2-)  (cytosol)
   Genes: DMHIMHME_04566

15. pyruvate dehydrogenase, EC 1.2.1, 1.2.1.51, 1.2.4.1
   coenzyme A(4-) + NAD(1-) + pyruvate -> acetyl-CoA(4-) + CO2 + NADH(2-)  (cytosol)
   Genes: DMHIMHME_03860 and DMHIMHME_03859 and DMHIMHME_03861

16. glucose-6-phosphate phosphatase, EC 3.1.3.58, 3.1.3.9
   D-glucopyranose 6-phosphate(2-) + H2O -> D-glucopyranose + phosphate  (cytosol)
   Genes: DMHIMHME_03175 or DMHIMHME_04676 or DMHIMHME_01481

17. Glucose-1-phosphatase, EC 3.1.3.10
   D-glucopyranose 1-phosphate(2-) + H2O -> D-glucopyranose + phosphate  (periplasm)
   Genes: DMHIMHME_02906 or DMHIMHME_03592

18. phosphoglycerate mutase, EC 5.4.2.1, 5.4.2.11, 5.4.2.12
   2-phosphonato-D-glycerate(3-) <-> 3-phosphonato-D-glycerate(3-)  (cytosol)
   Genes: DMHIMHME_03241 or DMHIMHME_00097